AGORA2 Yersinia pseudotuberculosis IP 32953: Ascorbate and aldarate metabolism
Organism: Yersinia pseudotuberculosis IP 32953
6 reactions and 7 genes.

reaction | equation | compartment | EC | gene rule | PMID
2DDPENTHL: 2-Dehydro-3-deoxy-L-arabinonate hydro-lyase | 2-Dehydro-3-deoxy-L-pentonate → 2,5-Dioxopentanoate + H2O | cytosol | 4.2.1.43 | WP_011191888.1 or BZ17_RS08320 | -
GALCTD: galactarate dehydratase | D-Galactarate → 5-Dehydro-4-deoxy-D-glucarate + H2O | cytosol | 4.2.1.42 | BZ17_RS12850 or WP_011191500.1 | -
D4DGCDi: 5-Dehydro-4-deoxy-D-glucarate hydro-lyase (decarboxylating), irreversible | 5-Dehydro-4-deoxy-D-glucarate + H+ → 2,5-Dioxopentanoate + CO2 + H2O | cytosol | - | WP_011191880.1 | -
GLCRD: glucarate dehydratase | D-glucarate(2-) → 5-Dehydro-4-deoxy-D-glucarate + H2O | cytosol | 4.2.1.40 | WP_011191924.1 | -
GLCRHL: D-glucarate hydro-lyase | D-glucarate(2-) → 2-Dehydro-3-deoxy-D-glucarate + H2O | cytosol | 4.2.1.40 | WP_011191924.1 | -
LGCN14LACH: L-Gulono-1,4-lactone lactonohydrolase | L-gulono-1,4-lactone + H2O ⇌ L-gulonate + H+ | cytosol | - | arfB [WP_002212154.1] | -

Genes: WP_011191888.1, BZ17_RS08320, WP_011191880.1, BZ17_RS12850, WP_011191500.1, WP_011191924.1, arfB